One subsystem of P1_H3 (Mvgnu/glyclact), a genome-scale metabolic model of an organism or community that the file does not name: 241 reactions and 110 genes (part 2 of 2).
The model file names no subsystems; reactions are grouped by the subsystem or pathway that their identifiers have in BiGG, VMH, KEGG or MetaCyc, so a group may be only a fragment of its pathway.

- 2 H+ [periplasm] + L-Malate [periplasm] → 2 H+ [cytosol] + L-Malate [cytosol]. Malate transport via proton symport (2 H) (periplasm), encoded by PNJCJDOM_04655.
- 3 H+ [periplasm] + L-Malate [periplasm] → 3 H+ [cytosol] + L-Malate [cytosol]. Malate transport via proton symport (3 H) (periplasm), encoded by PNJCJDOM_03595.
- Methanol [periplasm] ⇌ Methanol [cytosol]. Methanol reversible transport via diffusion (periplasm), spontaneous (no gene).
- ATP [cytosol] + H2O [cytosol] + D-Methionine [periplasm] → ADP [cytosol] + H+ [cytosol] + D-Methionine [cytosol] + Phosphate [cytosol]. D-methionine transport via ABC system (periplasm), encoded by PNJCJDOM_02349 or PNJCJDOM_04077 or (PNJCJDOM_02349 and PNJCJDOM_04139) or (PNJCJDOM_02349 and PNJCJDOM_04139 and PNJCJDOM_04141).
- ATP [cytosol] + H2O [cytosol] + L-Methionine [periplasm] → ADP [cytosol] + H+ [cytosol] + L-Methionine [cytosol] + Phosphate [cytosol]. L-methionine transport via ABC system (periplasm), encoded by PNJCJDOM_02349 or PNJCJDOM_04077 or (PNJCJDOM_02349 and PNJCJDOM_04139) or (PNJCJDOM_02349 and PNJCJDOM_04139 and PNJCJDOM_04141).
- Manganese [cytosol] → Manganese [periplasm]. Manganese transport in via permease (no H+), encoded by PNJCJDOM_03232.
- ATP [cytosol] + H2O [cytosol] + Methanesulfonate [periplasm] → ADP [cytosol] + H+ [cytosol] + Methanesulfonate [cytosol] + Phosphate [cytosol]. Methanesulfonate transport via ABC system (periplasm), encoded by PNJCJDOM_02421 or PNJCJDOM_03586 or PNJCJDOM_03950 or (PNJCJDOM_03950 and PNJCJDOM_03951).
- Nitrogen [periplasm] ⇌ Nitrogen [cytosol]. Nitrogen exchange, diffusion (periplasm), no gene assigned.
- H+ [periplasm] + Potassium [periplasm] + Nickel [cytosol] → H+ [cytosol] + Potassium [cytosol] + Nickel [periplasm]. Nickel transport out via antiport (periplasm), encoded by PNJCJDOM_02658 or PNJCJDOM_03026 or (PNJCJDOM_02658 and PNJCJDOM_02805) or (PNJCJDOM_02805 and PNJCJDOM_03026).
- NMN [periplasm] → NMN [cytosol]. NMN permease (periplasm), encoded by PNJCJDOM_04112.
- ATP [cytosol] + H2O [cytosol] + Nitrate [periplasm] → ADP [cytosol] + H+ [cytosol] + Nitrate [cytosol] + Phosphate [cytosol]. Nitrate transport via ABC system (periplasm) (EC 3.6.3.26), encoded by PNJCJDOM_03951 or (PNJCJDOM_03950 and PNJCJDOM_03951).
- 2 H+ [periplasm] + Orotate [periplasm] → 2 H+ [cytosol] + Orotate [cytosol]. Orotate transport via proton symport (2 H) (periplasm), encoded by PNJCJDOM_04655.
- ATP [cytosol] + H2O [cytosol] + 1,2-didodecanoyl-sn-glycerol 3-phosphate [cytosol] → ADP [cytosol] + H+ [cytosol] + 1,2-didodecanoyl-sn-glycerol 3-phosphate [periplasm] + Phosphate [cytosol]. Phosphatidate transport via ABC system (n-C12:0, periplasm), encoded by PNJCJDOM_04081.
- ATP [cytosol] + H2O [cytosol] + 1,2-ditetradecanoyl-sn-glycerol 3-phosphate [cytosol] → ADP [cytosol] + H+ [cytosol] + 1,2-ditetradecanoyl-sn-glycerol 3-phosphate [periplasm] + Phosphate [cytosol]. Phosphatidate transport via ABC system (n-C14:0, periplasm), encoded by PNJCJDOM_04081.
- ATP [cytosol] + H2O [cytosol] + 1,2-ditetradec-7-enoyl-sn-glycerol 3-phosphate [cytosol] → ADP [cytosol] + H+ [cytosol] + 1,2-ditetradec-7-enoyl-sn-glycerol 3-phosphate [periplasm] + Phosphate [cytosol]. Phosphatidate transport via ABC system (n-C14:1, periplasm), encoded by PNJCJDOM_04081.
- ATP [cytosol] + H2O [cytosol] + 1,2-dihexadecanoyl-sn-glycerol 3-phosphate [cytosol] → ADP [cytosol] + H+ [cytosol] + 1,2-dihexadecanoyl-sn-glycerol 3-phosphate [periplasm] + Phosphate [cytosol]. Phosphatidate transport via ABC system (n-C16:0, periplasm), encoded by PNJCJDOM_04081.
- ATP [cytosol] + H2O [cytosol] + 1,2-dihexadec-9-enoyl-sn-glycerol 3-phosphate [cytosol] → ADP [cytosol] + H+ [cytosol] + 1,2-dihexadec-9-enoyl-sn-glycerol 3-phosphate [periplasm] + Phosphate [cytosol]. Phosphatidate transport via ABC system (n-C16:1, periplasm), encoded by PNJCJDOM_04081.
- ATP [cytosol] + H2O [cytosol] + 1,2-dioctadecanoyl-sn-glycerol 3-phosphate [cytosol] → ADP [cytosol] + H+ [cytosol] + 1,2-dioctadecanoyl-sn-glycerol 3-phosphate [periplasm] + Phosphate [cytosol]. Phosphatidate transport via ABC system (n-C18:0, periplasm), encoded by PNJCJDOM_04081.
- ATP [cytosol] + H2O [cytosol] + 1,2-dioctadec-11-enoyl-sn-glycerol 3-phosphate [cytosol] → ADP [cytosol] + H+ [cytosol] + 1,2-dioctadec-11-enoyl-sn-glycerol 3-phosphate [periplasm] + Phosphate [cytosol]. Phosphatidate transport via ABC system (n-C18:1, periplasm), encoded by PNJCJDOM_04081.
- ATP [cytosol] + H2O [cytosol] + Phosphatidylethanolamine (didodecanoyl, n-C12:0) [cytosol] → ADP [cytosol] + H+ [cytosol] + Phosphatidylethanolamine (didodecanoyl, n-C12:0) [periplasm] + Phosphate [cytosol]. Phosphatidylethanolamine transport via ABC system (n-C12:0, periplasm), encoded by PNJCJDOM_04081.
- ATP [cytosol] + H2O [cytosol] + Phosphatidylethanolamine (ditetradecanoyl, n-C14:0) [cytosol] → ADP [cytosol] + H+ [cytosol] + Phosphatidylethanolamine (ditetradecanoyl, n-C14:0) [periplasm] + Phosphate [cytosol]. Phosphatidylethanolamine transport via ABC system (n-C14:0, periplasm), encoded by PNJCJDOM_04081.
- ATP [cytosol] + H2O [cytosol] + Phosphatidylethanolamine (ditetradec-7-enoyl, n-C14:1) [cytosol] → ADP [cytosol] + H+ [cytosol] + Phosphatidylethanolamine (ditetradec-7-enoyl, n-C14:1) [periplasm] + Phosphate [cytosol]. Phosphatidylethanolamine transport via ABC system (n-C14:1, periplasm), encoded by PNJCJDOM_04081.
- ATP [cytosol] + H2O [cytosol] + Phosphatidylethanolamine (dihexadecanoyl, n-C16:0) [cytosol] → ADP [cytosol] + H+ [cytosol] + Phosphatidylethanolamine (dihexadecanoyl, n-C16:0) [periplasm] + Phosphate [cytosol]. Phosphatidylethanolamine transport via ABC system (n-C16:0, periplasm), encoded by PNJCJDOM_04081.
- ATP [cytosol] + H2O [cytosol] + Phosphatidylethanolamine (dihexadec-9enoyl, n-C16:1) [cytosol] → ADP [cytosol] + H+ [cytosol] + Phosphatidylethanolamine (dihexadec-9enoyl, n-C16:1) [periplasm] + Phosphate [cytosol]. Phosphatidylethanolamine transport via ABC system (n-C16:1, periplasm), encoded by PNJCJDOM_04081.
- ATP [cytosol] + H2O [cytosol] + Phosphatidylethanolamine (dioctadecanoyl, n-C18:0) [cytosol] → ADP [cytosol] + H+ [cytosol] + Phosphatidylethanolamine (dioctadecanoyl, n-C18:0) [periplasm] + Phosphate [cytosol]. Phosphatidylethanolamine transport via ABC system (n-C18:0, periplasm), encoded by PNJCJDOM_04081.
- ATP [cytosol] + H2O [cytosol] + Phosphatidylethanolamine (dioctadec-11-enoyl, n-C18:1) [cytosol] → ADP [cytosol] + H+ [cytosol] + Phosphatidylethanolamine (dioctadec-11-enoyl, n-C18:1) [periplasm] + Phosphate [cytosol]. Phosphatidylethanolamine transport via ABC system (n-C18:1, periplasm), encoded by PNJCJDOM_04081.
- Phosphoenolpyruvate [periplasm] + Phosphate [cytosol] → Phosphoenolpyruvate [cytosol] + Phosphate [periplasm]. Phosphoenolpyruvate phosphate antiporter periplasm, encoded by PNJCJDOM_03443.
- N-Acetyl-D-glucosamine [periplasm] + Phosphoenolpyruvate [cytosol] → N-Acetyl-D-glucosamine 6-phosphate [cytosol] + Pyruvate [cytosol]. N-Acetyl-D-glucosamine transport via PEP:Pyr PTS  (periplasm), encoded by PNJCJDOM_03613 or PNJCJDOM_04616.
- Cellobiose [extracellular space] + Phosphoenolpyruvate [cytosol] → 6-Phospho-beta-D-glucosyl-(1,4)-D-glucose [cytosol] + Pyruvate [cytosol]. Cellobiose transport via PEPPyr PTS, encoded by PNJCJDOM_04110 or PNJCJDOM_04663 or (PNJCJDOM_04399 and PNJCJDOM_04400) or (PNJCJDOM_04399 and PNJCJDOM_04400 and PNJCJDOM_04657) or (PNJCJDOM_04399 and PNJCJDOM_04400 and PNJCJDOM_04656 and PNJCJDOM_04657 and PNJCJDOM_04658).
- D-Glucose [periplasm] + Phosphoenolpyruvate [cytosol] → D-Glucose 6-phosphate [cytosol] + Pyruvate [cytosol]. D-glucose transport via PEP:Pyr PTS (periplasm), encoded by PNJCJDOM_03613.
- ATP [cytosol] + H2O [cytosol] + Phosphatidylglycerol (didodecanoyl, n-C12:0) [cytosol] → ADP [cytosol] + H+ [cytosol] + Phosphatidylglycerol (didodecanoyl, n-C12:0) [periplasm] + Phosphate [cytosol]. Phosphatidylglycerol transport via ABC system (n-C12:0, periplasm), encoded by PNJCJDOM_04081.
- ATP [cytosol] + H2O [cytosol] + Phosphatidylglycerol (ditetradecanoyl, n-C14:0) [cytosol] → ADP [cytosol] + H+ [cytosol] + Phosphatidylglycerol (ditetradecanoyl, n-C14:0) [periplasm] + Phosphate [cytosol]. Phosphatidylglycerol transport via ABC system (n-C14:0, periplasm), encoded by PNJCJDOM_04081.
- ATP [cytosol] + H2O [cytosol] + Phosphatidylglycerol (ditetradec-7-enoyl, n-C14:1) [cytosol] → ADP [cytosol] + H+ [cytosol] + Phosphatidylglycerol (ditetradec-7-enoyl, n-C14:1) [periplasm] + Phosphate [cytosol]. Phosphatidylglycerol transport via ABC system (n-C14:1, periplasm), encoded by PNJCJDOM_04081.
- ATP [cytosol] + H2O [cytosol] + Phosphatidylglycerol (dihexadecanoyl, n-C16:0) [cytosol] → ADP [cytosol] + H+ [cytosol] + Phosphatidylglycerol (dihexadecanoyl, n-C16:0) [periplasm] + Phosphate [cytosol]. Phosphatidylglycerol transport via ABC system (n-C16:0, periplasm), encoded by PNJCJDOM_04081.
- ATP [cytosol] + H2O [cytosol] + Phosphatidylglycerol (dihexadec-9-enoyl, n-C16:1) [cytosol] → ADP [cytosol] + H+ [cytosol] + Phosphatidylglycerol (dihexadec-9-enoyl, n-C16:1) [periplasm] + Phosphate [cytosol]. Phosphatidylglycerol transport via ABC system (n-C16:1, periplasm), encoded by PNJCJDOM_04081.
- ATP [cytosol] + H2O [cytosol] + Phosphatidylglycerol (dioctadecanoyl, n-C18:0) [cytosol] → ADP [cytosol] + H+ [cytosol] + Phosphatidylglycerol (dioctadecanoyl, n-C18:0) [periplasm] + Phosphate [cytosol]. Phosphatidylglycerol transport via ABC system (n-C18:0, periplasm), encoded by PNJCJDOM_04081.
- ATP [cytosol] + H2O [cytosol] + Phosphatidylglycerol (dioctadec-11-enoyl, n-C18:1) [cytosol] → ADP [cytosol] + H+ [cytosol] + Phosphatidylglycerol (dioctadec-11-enoyl, n-C18:1) [periplasm] + Phosphate [cytosol]. Phosphatidylglycerol transport via ABC system (n-C18:1, periplasm), encoded by PNJCJDOM_04081.
- ATP [cytosol] + H2O [cytosol] + Phosphatidylglycerophosphate (didodecanoyl, n-C12:0) [cytosol] → ADP [cytosol] + H+ [cytosol] + Phosphatidylglycerophosphate (didodecanoyl, n-C12:0) [periplasm] + Phosphate [cytosol]. Phosphatidylglycerophosphate transport via ABC system (n-C12:0, periplasm), encoded by PNJCJDOM_04081.
- ATP [cytosol] + H2O [cytosol] + Phosphatidylglycerophosphate (ditetradecanoyl, n-C14:0) [cytosol] → ADP [cytosol] + H+ [cytosol] + Phosphatidylglycerophosphate (ditetradecanoyl, n-C14:0) [periplasm] + Phosphate [cytosol]. Phosphatidylglycerophosphate transport via ABC system (n-C14:0, periplasm), encoded by PNJCJDOM_04081.
- ATP [cytosol] + H2O [cytosol] + Phosphatidylglycerophosphate (ditetradec-7-enoyl, n-C14:1) [cytosol] → ADP [cytosol] + H+ [cytosol] + Phosphatidylglycerophosphate (ditetradec-7-enoyl, n-C14:1) [periplasm] + Phosphate [cytosol]. Phosphatidylglycerophosphate transport via ABC system (n-C14:1, periplasm), encoded by PNJCJDOM_04081.
- ATP [cytosol] + H2O [cytosol] + Phosphatidylglycerophosphate (dihexadecanoyl, n-C16:0) [cytosol] → ADP [cytosol] + H+ [cytosol] + Phosphatidylglycerophosphate (dihexadecanoyl, n-C16:0) [periplasm] + Phosphate [cytosol]. Phosphatidylglycerophosphate transport via ABC system (n-C16:0, periplasm), encoded by PNJCJDOM_04081.
- ATP [cytosol] + H2O [cytosol] + Phosphatidylglycerophosphate (dihexadec-9-enoyl, n-C16:1) [cytosol] → ADP [cytosol] + H+ [cytosol] + Phosphatidylglycerophosphate (dihexadec-9-enoyl, n-C16:1) [periplasm] + Phosphate [cytosol]. Phosphatidylglycerophosphate transport via ABC system (n-C16:1, periplasm), encoded by PNJCJDOM_04081.
- ATP [cytosol] + H2O [cytosol] + Phosphatidylglycerophosphate (dioctadecanoyl, n-C18:0) [cytosol] → ADP [cytosol] + H+ [cytosol] + Phosphatidylglycerophosphate (dioctadecanoyl, n-C18:0) [periplasm] + Phosphate [cytosol]. Phosphatidylglycerophosphate transport via ABC system (n-C18:0, periplasm), encoded by PNJCJDOM_04081.
- ATP [cytosol] + H2O [cytosol] + Phosphatidylglycerophosphate (dioctadec-11-enoyl, n-C18:1) [cytosol] → ADP [cytosol] + H+ [cytosol] + Phosphatidylglycerophosphate (dioctadec-11-enoyl, n-C18:1) [periplasm] + Phosphate [cytosol]. Phosphatidylglycerophosphate transport via ABC system (n-C18:1, periplasm), encoded by PNJCJDOM_04081.
- Sodium [periplasm] + (R)-Pantothenate [periplasm] → Sodium [cytosol] + (R)-Pantothenate [cytosol]. Pantothenate sodium symporter (periplasm), encoded by PNJCJDOM_00444.
- Propanal [cytosol] ⇌ Propanal [periplasm]. Propanal transport via channel (periplasm), no gene assigned.
- Sodium [periplasm] + Propionate (n-C3:0) [periplasm] → Sodium [cytosol] + Propionate (n-C3:0) [cytosol]. Na+/Propionate symporter (periplasm), no gene assigned.
- Reduced pyrroloquinoline-quinone [cytosol] ⇌ Reduced pyrroloquinoline-quinone [periplasm]. Pyrrolo quinoline quinone transport inner membrane, no gene assigned.
- Pyrroloquinoline-quinone [cytosol] ⇌ Pyrroloquinoline-quinone [periplasm]. Pyrrolo quinoline quinone transport inner membrane, no gene assigned.
- ATP [cytosol] + H2O [cytosol] + L-Prolinylglycine [periplasm] → ADP [cytosol] + H+ [cytosol] + Phosphate [cytosol] + L-Prolinylglycine [cytosol]. L-Prolinylglycine (Pro-Gly) transport via ABC system (periplasm), encoded by (PNJCJDOM_00681 and PNJCJDOM_02967) or (PNJCJDOM_01102 and PNJCJDOM_05172) or (PNJCJDOM_01102 and PNJCJDOM_05172 and PNJCJDOM_05173) or (PNJCJDOM_01304 and PNJCJDOM_01305 and PNJCJDOM_02967) or (PNJCJDOM_01304 and PNJCJDOM_01305 and PNJCJDOM_02967 and PNJCJDOM_02968).
- ATP [cytosol] + H2O [cytosol] + L-Proline [periplasm] → ADP [cytosol] + H+ [cytosol] + Phosphate [cytosol] + L-Proline [cytosol]. L-proline transport via ABC system (periplasm), encoded by PNJCJDOM_02622.
- H+ [periplasm] + L-Proline [periplasm] → H+ [cytosol] + L-Proline [cytosol]. L-proline reversible transport via proton symport (periplasm), encoded by PNJCJDOM_00183 or PNJCJDOM_03000.
- ATP [cytosol] + H2O [cytosol] + Putrescine [periplasm] → ADP [cytosol] + H+ [cytosol] + Phosphate [cytosol] + Putrescine [cytosol]. Putrescine transport via ABC system (periplasm) (EC 3.6.3.31), encoded by PNJCJDOM_02558 or PNJCJDOM_02560 or PNJCJDOM_03045 or (PNJCJDOM_02558 and PNJCJDOM_02560) or (PNJCJDOM_02558 and PNJCJDOM_03045).
- Sodium [periplasm] + Pyruvate [periplasm] → Sodium [cytosol] + Pyruvate [cytosol]. Pyruvate transport via sodium symport, no gene assigned.
- ATP [cytosol] + H2O [cytosol] + D-Ribose [periplasm] → ADP [cytosol] + H+ [cytosol] + Phosphate [cytosol] + D-Ribose [cytosol]. D-ribose transport via ABC system (periplasm) (EC 3.6.3.17), encoded by PNJCJDOM_01247 or (PNJCJDOM_00117 and PNJCJDOM_02972) or (PNJCJDOM_00117 and PNJCJDOM_01246 and PNJCJDOM_02972) or (PNJCJDOM_00117 and PNJCJDOM_02972 and PNJCJDOM_03586).
- ATP [cytosol] + H2O [cytosol] + Salmochelin-S4 [cytosol] → ADP [cytosol] + H+ [cytosol] + Phosphate [cytosol] + Salmochelin-S4 [periplasm]. Salmochelin S4 transport via ABC system periplasm, no gene assigned.
- Salmochelin-SX [periplasm] ⇌ Salmochelin-SX [cytosol]. Salmochelin SX facilitated transport periplasm, no gene assigned.
- ATP [cytosol] + H2O [cytosol] + Sulfite [periplasm] → ADP [cytosol] + H+ [cytosol] + Phosphate [cytosol] + Sulfite [cytosol]. Sulfite transport via ABC system (periplasm), encoded by PNJCJDOM_03318 or PNJCJDOM_04038.
- ATP [cytosol] + H2O [cytosol] + Sulfoacetate [periplasm] → ADP [cytosol] + H+ [cytosol] + Phosphate [cytosol] + Sulfoacetate [cytosol]. Sulfoacetate transport via ABC system (periplasm), encoded by PNJCJDOM_02421 or PNJCJDOM_03586 or PNJCJDOM_03950 or (PNJCJDOM_03950 and PNJCJDOM_03951).
- ATP [cytosol] + H2O [cytosol] + Taurine [periplasm] → ADP [cytosol] + H+ [cytosol] + Phosphate [cytosol] + Taurine [cytosol]. Taurine transport via ABC system (periplasm) (EC 3.6.3.36), encoded by PNJCJDOM_02421 or PNJCJDOM_03950 or PNJCJDOM_03951 or (PNJCJDOM_03950 and PNJCJDOM_03951).
- Thiocyanate [periplasm] ⇌ Thiocyanate [cytosol]. Thiocyanate transport via diffusion  periplasm to periplasm, spontaneous (no gene).
- H+ [periplasm] + Thymidine [periplasm] → H+ [cytosol] + Thymidine [cytosol]. Thymidine transport in via proton symport (periplasm), encoded by PNJCJDOM_03284.
- ATP [cytosol] + H2O [cytosol] + L-Threonine [periplasm] → ADP [cytosol] + H+ [cytosol] + Phosphate [cytosol] + L-Threonine [cytosol]. L-threonine transport via ABC system (periplasm), encoded by PNJCJDOM_00870 or (PNJCJDOM_00870 and PNJCJDOM_00872).
- 2 4 6 Trinitrotoluene [periplasm] → 2 4 6 Trinitrotoluene [cytosol]. Trinitrotoluene transport via diffusion  periplasm to cytosol  irreversible, no gene assigned.
- H+ [periplasm] + Tetracycline [periplasm] → H+ [cytosol] + Tetracycline [cytosol]. Tetracycline transport, no gene assigned.
- Urea [periplasm] ⇌ Urea [cytosol]. Urea transport via facilitate diffusion (periplasm), no gene assigned.
- H+ [periplasm] + Uridine [periplasm] → H+ [cytosol] + Uridine [cytosol]. Uridine transport in via proton symport (periplasm), encoded by PNJCJDOM_03284.
- H+ [periplasm] + Xanthosine [periplasm] → H+ [cytosol] + Xanthosine [cytosol]. Xanthosine transport via proton symport (periplasm), no gene assigned.
- H+ [periplasm] + Potassium [periplasm] + Zinc [cytosol] → H+ [cytosol] + Potassium [cytosol] + Zinc [periplasm]. Zinc transport out via antiport (periplasm), encoded by PNJCJDOM_02658 or PNJCJDOM_03026 or (PNJCJDOM_02658 and PNJCJDOM_02805) or (PNJCJDOM_02805 and PNJCJDOM_03026).
- ATP [cytosol] + H2O [cytosol] + (2R,4S)-2-methyl-2,3,3,4-tetrahydroxytetrahydrofuran [periplasm] → ADP [cytosol] + H+ [cytosol] + (2R,4S)-2-methyl-2,3,3,4-tetrahydroxytetrahydrofuran [cytosol] + Phosphate [cytosol]. Autoinducer-2 ABC transporter, encoded by PNJCJDOM_03906 and PNJCJDOM_03907 and PNJCJDOM_03908 and PNJCJDOM_03909.
- (2R,4S)-2-methyl-2,3,3,4-tetrahydroxytetrahydrofuran [cytosol] → (2R,4S)-2-methyl-2,3,3,4-tetrahydroxytetrahydrofuran [periplasm]. Quorum signal AI-2 exporter, encoded by PNJCJDOM_02223.
- L-Arabinose [periplasm] + ATP [cytosol] + H2O [cytosol] → ADP [cytosol] + L-Arabinose [cytosol] + H+ [cytosol] + Phosphate [cytosol]. L-arabinose transport via ABC system (periplasm) (EC 3.6.3.17), no gene assigned.
- L-Arabinose [cytosol] + H+ [periplasm] → L-Arabinose [periplasm] + H+ [cytosol]. L-arabinose transport via proton antiport (periplasm), encoded by PNJCJDOM_00298 or PNJCJDOM_03292 or PNJCJDOM_04698.
- Arsenate [periplasm] + H+ [periplasm] → Arsenate [cytosol] + H+ [cytosol]. Arsenate reversible transport via symport (periplasm), no gene assigned.
- Arsenate [cytosol] + Sodium [periplasm] → Arsenate [periplasm] + Sodium [cytosol]. Arsenate transporter via sodium antiport (periplasm), encoded by PNJCJDOM_00852.
- Choline [cytosol] + H+ [periplasm] → Choline [periplasm] + H+ [cytosol]. Choline transport via proton antiport (periplasm), encoded by PNJCJDOM_00016.
- Choline [periplasm] + Sodium [periplasm] → Choline [cytosol] + Sodium [cytosol]. Choline  sodium cotransport, encoded by PNJCJDOM_04177.
- ATP [cytosol] + Chromate [periplasm] + H2O [cytosol] → ADP [cytosol] + Chromate [cytosol] + H+ [cytosol] + Phosphate [cytosol]. Chromate transport via ABC system (periplasm), encoded by PNJCJDOM_03318 or PNJCJDOM_04038.
- Chromate [cytosol] + H+ [periplasm] → Chromate [periplasm] + H+ [cytosol]. Chromate transport out via proton antiport (cytoplasm to periplasm), encoded by PNJCJDOM_04668.
- ATP [cytosol] + L-Cysteine [cytosol] + H2O [cytosol] → ADP [cytosol] + L-Cysteine [periplasm] + H+ [cytosol] + Phosphate [cytosol]. L-cysteine export via ABC system (cytoplasm to periplasm) (EC 3.6.3.21), encoded by PNJCJDOM_03045.
- ATP [cytosol] + L-Cysteine [periplasm] + H2O [cytosol] → ADP [cytosol] + L-Cysteine [cytosol] + H+ [cytosol] + Phosphate [cytosol]. L-cysteine uptake via ABC system (periplasm) (EC 3.6.3.21), encoded by PNJCJDOM_03618 or (PNJCJDOM_00423 and PNJCJDOM_03617 and PNJCJDOM_03618).
- L-Cysteine [cytosol] → L-Cysteine [periplasm]. L-cysteine export via facilitated transport, encoded by PNJCJDOM_00858 or PNJCJDOM_00935 or PNJCJDOM_04919 or PNJCJDOM_05706.
- Fe2+ [periplasm] + GTP [cytosol] + H2O [cytosol] → Fe2+ [cytosol] + GDP [cytosol] + H+ [cytosol] + Phosphate [cytosol]. Iron (II) transport via ABC system (GTP) (periplasm), encoded by PNJCJDOM_01735 or PNJCJDOM_02313.
- Fe2+ [cytosol] + H+ [periplasm] + Potassium [periplasm] → Fe2+ [periplasm] + H+ [cytosol] + Potassium [cytosol]. Iron(II) transport out via antiport (periplasm), encoded by PNJCJDOM_02658 or PNJCJDOM_03026 or (PNJCJDOM_02658 and PNJCJDOM_02805) or (PNJCJDOM_02805 and PNJCJDOM_03026).
- Glycine betaine [cytosol] + H+ [periplasm] → Glycine betaine [periplasm] + H+ [cytosol]. Glycine betaine transport via proton antiport (periplasm), encoded by PNJCJDOM_00016.
- Glycine betaine [periplasm] + Sodium [periplasm] → Glycine betaine [cytosol] + Sodium [cytosol]. Betaine transport  sodium symport, encoded by PNJCJDOM_04177.
- Glycine [periplasm] + H+ [periplasm] → Glycine [cytosol] + H+ [cytosol]. Glycine transport in via proton symport (periplasm), encoded by PNJCJDOM_00366.
- Glycine [cytosol] ⇌ Glycine [periplasm]. Glycine transport via facillitated diffusion, no gene assigned.
- ATP [cytosol] + Reduced glutathione [cytosol] + H2O [cytosol] → ADP [cytosol] + Reduced glutathione [periplasm] + H+ [cytosol] + Phosphate [cytosol]. Glutathione export via ABC system (cytoplasm to periplasm), encoded by PNJCJDOM_01979 or PNJCJDOM_03045.
- ATP [cytosol] + Reduced glutathione [periplasm] + H2O [cytosol] → ADP [cytosol] + Reduced glutathione [cytosol] + H+ [cytosol] + Phosphate [cytosol]. Reduced glutathione via ABC system (periplasm), encoded by (PNJCJDOM_01304 and PNJCJDOM_01305 and PNJCJDOM_02967) or (PNJCJDOM_01304 and PNJCJDOM_01305 and PNJCJDOM_01905 and PNJCJDOM_02967).
- ATP [cytosol] + H2O [cytosol] + L-Isoleucine [periplasm] → ADP [cytosol] + H+ [cytosol] + L-Isoleucine [cytosol] + Phosphate [cytosol]. L-isoleucine transport via ABC system (periplasm), encoded by PNJCJDOM_00870 or (PNJCJDOM_00870 and PNJCJDOM_00872) or (PNJCJDOM_00869 and PNJCJDOM_00870 and PNJCJDOM_00871).
- H+ [periplasm] + L-Isoleucine [cytosol] → H+ [cytosol] + L-Isoleucine [periplasm]. L-isoleucine transport out via proton antiport (periplasm), no gene assigned.
- ATP [cytosol] + H2O [cytosol] + L-Leucine [periplasm] → ADP [cytosol] + H+ [cytosol] + L-Leucine [cytosol] + Phosphate [cytosol]. L-leucine transport via ABC system (periplasm), encoded by PNJCJDOM_00870 or (PNJCJDOM_00870 and PNJCJDOM_00872) or (PNJCJDOM_00869 and PNJCJDOM_00870 and PNJCJDOM_00871).
- H+ [periplasm] + L-Leucine [cytosol] → H+ [cytosol] + L-Leucine [periplasm]. L-leucine transport out via proton antiport (periplasm), no gene assigned.
- ATP [cytosol] + H2O [cytosol] + L-Lysine [periplasm] → ADP [cytosol] + H+ [cytosol] + L-Lysine [cytosol] + Phosphate [cytosol]. L-lysine transport via ABC system (periplasm) (EC 3.6.3.21), encoded by PNJCJDOM_00423 or PNJCJDOM_03618.
- H+ [periplasm] + L-Lysine [cytosol] → H+ [cytosol] + L-Lysine [periplasm]. L-lysine transport out via proton antiport (cytoplasm to periplasm), encoded by PNJCJDOM_01022.
- H+ [periplasm] + L-Lysine [periplasm] → H+ [cytosol] + L-Lysine [cytosol]. L-lysine transport in via proton symport (periplasm), encoded by PNJCJDOM_05062.
- H+ [periplasm] + Melibiose [periplasm] → H+ [cytosol] + Melibiose [cytosol]. Melibiose transport in via symport (periplasm), no gene assigned.
- H+ [periplasm] + Melibiose [cytosol] → H+ [cytosol] + Melibiose [periplasm]. Melibiose transport in via antiport (periplasm), encoded by PNJCJDOM_00298 or PNJCJDOM_03292 or PNJCJDOM_04698.
- H+ [periplasm] + L-Phenylalanine [periplasm] → H+ [cytosol] + L-Phenylalanine [cytosol]. L-phenylalanine reversible transport via proton symport (periplasm), encoded by PNJCJDOM_00183.
- L-Phenylalanine [cytosol] → L-Phenylalanine [periplasm]. L-phenylalanine transport out (periplasm), no gene assigned.
- H+ [periplasm] + L-Serine [periplasm] → H+ [cytosol] + L-Serine [cytosol]. L-serine reversible transport via proton symport (periplasm), encoded by PNJCJDOM_00301.
- L-Serine [cytosol] → L-Serine [periplasm]. L-serine export via facilitated transport, encoded by PNJCJDOM_00858.
- ATP [cytosol] + H2O [cytosol] + Spermidine [periplasm] → ADP [cytosol] + H+ [cytosol] + Phosphate [cytosol] + Spermidine [cytosol]. Spermidine transport via ABC system (periplasm) (EC 3.6.3.31), encoded by PNJCJDOM_02560 or (PNJCJDOM_02558 and PNJCJDOM_02560).
- H+ [periplasm] + Spermidine [cytosol] → H+ [cytosol] + Spermidine [periplasm]. Spermidine transport out via proton antiport (periplasm), encoded by PNJCJDOM_02862.
- H+ [periplasm] + L-Tryptophan [periplasm] → H+ [cytosol] + L-Tryptophan [cytosol]. L-tryptophan reversible transport via proton symport (periplasm), encoded by PNJCJDOM_00183.
- L-Tryptophan [cytosol] → L-Tryptophan [periplasm]. L-tryptophan transport out (periplasm), no gene assigned.
- H+ [periplasm] + L-Tyrosine [periplasm] → H+ [cytosol] + L-Tyrosine [cytosol]. L-tyrosine reversible transport via proton symport (periplasm), encoded by PNJCJDOM_00183.
- L-Tyrosine [cytosol] → L-Tyrosine [periplasm]. L-tyrosine transport out (periplasm), no gene assigned.
- ATP [cytosol] + H2O [cytosol] + L-Valine [periplasm] → ADP [cytosol] + H+ [cytosol] + Phosphate [cytosol] + L-Valine [cytosol]. L-valine transport via ABC system (periplasm), encoded by PNJCJDOM_00870 or (PNJCJDOM_00870 and PNJCJDOM_00872) or (PNJCJDOM_00869 and PNJCJDOM_00870 and PNJCJDOM_00871).
- H+ [periplasm] + L-Valine [cytosol] → H+ [cytosol] + L-Valine [periplasm]. L-valine transport out via proton antiport (periplasm), encoded by PNJCJDOM_04023.
- H+ [periplasm] + L-Valine [periplasm] → H+ [cytosol] + L-Valine [cytosol]. L-valine reversible transport via proton symport (periplasm), encoded by PNJCJDOM_04023.

Subsystem: Transport, Inner Membrane